blankName (saracardoso/Metabolic_Models): Ascorbate and aldarate metabolism
Organism: Homo sapiens
11 reactions and 8 genes.

reaction | equation | compartment | EC | gene rule | PMID
MAR06393 | hydroxide + monodehydroascorbate -> dehydroascorbic acid + H2O | cytosol | - | - | 11160563 Closed in the default model.
MAR06394 | ascorbate + lipoic acid <-> dehydroascorbic acid + dihydrolipoate | cytosol | 1.8.5.- | - | 11160563
MAR06396 | dehydroascorbic acid + H+ + NADPH -> ascorbate + NADP+ | cytosol | - | GLRX2 or GLRX | -
MAR08619 | ascorbate + 2 H+ + 2 O2- -> dehydroascorbic acid + 2 H2O2 | cytosol | - | - | - Closed in the default model.
MAR08620 | dehydroascorbic acid + 2 GSH -> ascorbate + GSSG | cytosol | - | - | - Closed in the default model.
MAR08621 | dehydroascorbic acid + H2O -> 2,3-diketo-L-gulonate | cytosol | - | - | - Closed in the default model.
MAR08624 | 2,3-diketo-L-gulonate + H2O2 -> 2 H+ + oxalate + threonate | cytosol | - | - | - Closed in the default model.
MAR08345 | D-glucurono-6,3-lactone + H2O <-> glucuronate + H+ | endoplasmic reticulum | - | - | -
MAR08346 | H2O + L-gulono-1,4-lactone -> H+ + L-gulonate | endoplasmic reticulum | - | RGN | - Closed in the default model.
MAR08348 | D-glucurono-6,3-lactone + H+ + NADPH -> L-gulono-1,4-lactone + NADP+ | cytosol | - | - | - Closed in the default model.
MAR08349 | D-glucurono-6,3-lactone + 2 H2O + NAD+ -> D-glucarate + 3 H+ + NADH | cytosol | 1.2.1.3 | ALDH3A2 or ALDH2 or ALDH1B1 or ALDH9A1 or ALDH7A1 | -

Genes: GLRX2, GLRX, RGN, ALDH3A2, ALDH2, ALDH1B1, ALDH9A1, ALDH7A1